# Cardiolipin Biosynthesis CL(22:6(4Z,7Z,10Z,13Z,16Z,19Z)/16:1(9Z)/18:2(9Z,12Z)/22:5(4Z,7Z,10Z,13Z,16Z)) (SMP0690269)

Organism: Rattus norvegicus
Category: Metabolite Pathway / Metabolic

## Description
Cardiolipin (CL) is an important component of the inner mitochondrial membrane where it constitutes about 20% of the total lipid composition. It is essential for the optimal function of numerous enzymes that are involved in mitochondrial energy metabolism (Wikipedia). Cardiolipin biosynthesis occurs mainly in the mitochondria, but there also exists an alternative synthesis route for CDP-diacylglycerol that takes place in the endoplasmic reticulum. This second route may supplement this pathway. All membrane-localized enzymes are coloured dark green in the image. First, dihydroxyacetone phosphate (or glycerone phosphate) from glycolysis is used by the cytosolic enzyme glycerol-3-phosphate dehydrogenase [NAD(+)] to synthesize sn-glycerol 3-phosphate. Second, the mitochondrial outer membrane enzyme glycerol-3-phosphate acyltransferase esterifies an acyl-group to the sn-1 position of sn-glycerol 3-phosphate to form 1-acyl-sn-glycerol 3-phosphate (lysophosphatidic acid or LPA). Third, the enzyme 1-acyl-sn-glycerol-3-phosphate acyltransferase converts LPA into phosphatidic acid (PA or 1,2-diacyl-sn-glycerol 3-phosphate) by esterifying an acyl-group to the sn-2 position of the glycerol backbone. PA is then transferred to the inner mitochondrial membrane to continue cardiolipin synthesis. Fourth, magnesium-dependent phosphatidate cytidylyltransferase catalyzes the conversion of PA into CDP-diacylglycerol. Fifth, CDP-diacylglycerol--glycerol-3-phosphate 3-phosphatidyltransferase synthesizes phosphatidylglycerophosphate (PGP). Sixth, phosphatidylglycerophosphatase and protein-tyrosine phosphatase dephosphorylates PGP to form phosphatidylglycerol (PG). Last, cardiolipin synthase catalyzes the synthesis of cardiolipin by transferring a phosphatidyl group from a second CDP-diacylglycerol to PG. It requires a divalent metal cation cofactor.

## References
PMID 15057822, PMID 22673903, PMID 15489334, PMID 15632090